Valine, leucine and isoleucine biosynthesis in Rickettsia canadensis (strain McKiel)
Subsystem of Path2Models BMID000000141533, a genome-scale metabolic model of Rickettsia canadensis (strain McKiel). It holds 8 reactions and 2 genes.
The model assigns no subsystems; reactions are grouped by the KEGG pathway of their KEGG reaction, so a group may be only a fragment of its pathway. Arrows are two-way because the pipeline did not curate directions.

1. L-Valine:pyruvate aminotransferase, EC 2.6.1.66
   3-methyl-2-oxobutanoate + L-alanine zwitterion ⇌ L-valine zwitterion + pyruvate  (intracellular)
   Genes: A1E_03215

2. L-Valine:2-oxoglutarate aminotransferase, EC 2.6.1.42, 2.6.1.6
   3-methyl-2-oxobutanoate + L-glutamate ⇌ L-valine zwitterion + 2-oxoglutarate  (intracellular)
   Genes: A1E_03215

3. L-Isoleucine:2-oxoglutarate aminotransferase, EC 2.6.1.42, 2.6.1.67
   2-oxoglutarate + L-isoleucine zwitterion ⇌ (S)-3-methyl-2-oxovalerate + L-glutamate  (intracellular)
   Genes: A1E_03215

4. L-Isoleucine:NAD+ oxidoreductase(deaminating), EC 1.4.1.9
   H2O + L-isoleucine zwitterion + NAD(+) ⇌ H(+) + NADH(2-) + NH4(+) + (S)-3-methyl-2-oxovalerate  (intracellular)
   Genes: A1E_03215

5. L-leucine:NAD+ oxidoreductase (deaminating), EC 1.4.1.9
   H(+) + NADH(2-) + NH4(+) + 4-methyl-2-oxopentanoate ⇌ L-leucine zwitterion + H2O + NAD(+)  (intracellular)
   Genes: A1E_03215

6. L-Leucine:2-oxoglutarate aminotransferase, EC 2.6.1.42, 2.6.1.6, 2.6.1.67
   4-methyl-2-oxopentanoate + L-glutamate ⇌ L-leucine zwitterion + 2-oxoglutarate  (intracellular)
   Genes: A1E_03215

7. L-Valine:NAD+ oxidoreductase(deaminating), EC 1.4.1.23, 1.4.1.9
   H(+) + NADH(2-) + NH4(+) + 3-methyl-2-oxobutanoate ⇌ L-valine zwitterion + H2O + NAD(+)  (intracellular)
   Genes: A1E_03215

8. L-threonine ammonia-lyase (2-oxobutanoate-forming), EC 4.3.1.19
   NH4(+) + 2-oxobutanoate ⇌ L-threonine zwitterion  (intracellular)
   Genes: A1E_03020